AGORA2 Aeromonas hydrophila 14: Aminosugar metabolism
Organism: Aeromonas hydrophila 14
21 reactions and 35 genes.

reaction | equation | compartment | EC | gene rule | PMID
ACGAMPM: Phosphoacetylglucosamine Mutase | N-acetyl-D-glucosamine 6-phosphate(2-) ⇌ N-Acetyl-D-glucosamine 1-phosphate | cytosol | 5.4.2.3 | WP_017765768.1 or IC34_RS17180 | -
ACGAMPT: ATP:N-acetyl-D-glucosamine 1-phosphotransferase | N-acetyl-D-glucosamine + ATP ⇌ N-Acetyl-D-glucosamine 1-phosphate + ADP + proton | cytosol | - | IC34_RS03605 or WP_026139294.1 | -
UAGDP: UDP-N-Acetylglucosamine Diphosphorylase | N-Acetyl-D-glucosamine 1-phosphate + proton + UTP → Diphosphate + UDP-N-acetyl-alpha-D-glucosamine(2-) | cytosol | 2.7.7.23 | 1268074.3.2893_5_4.peg | -
UAG2E: UDP-N-acetylglucosamine 2-epimerase | UDP-N-acetyl-alpha-D-glucosamine(2-) ⇌ UDP-N-acetyl-D-mannosamine | cytosol | 5.1.3.14 | WP_017765956.1 or IC34_RS01040 | -
UACMAMO: UDP-N-acetyl-D-mannosamine oxidoreductase | Water + 2 Nicotinamide adenine dinucleotide + UDP-N-acetyl-D-mannosamine → 3 proton + 2 Nicotinamide adenine dinucleotide - reduced + UDP-N-acetyl-D-mannosaminouronate | cytosol | 1.1.1.336 | IC34_RS01035 | -
UAG2EMA: UDP-N-acetyl-D-glucosamine 2-epimerase (Hydrolysis) | Water + UDP-N-acetyl-alpha-D-glucosamine(2-) ⇌ N-acetyl-D-mannosamine + proton + UDP | cytosol | 3.2.1.183, 5.1.3.14, 5.1.3.7 | WP_017765956.1 or IC34_RS01040 | -
ACNAMS: N-acetylneuraminate synthase | N-acetyl-D-mannosamine + Water + Phosphoenolpyruvate → N-acetylneuraminate + hydrogenphosphate | cytosol | 2.5.1.56, 4.1.3.19 | IC34_RS03015 or WP_005303314.1 | -
CMPSAS: CMP Sialic Acid Synthase | N-acetylneuraminate + CTP → CMP-N-acetyl-beta-neuraminate(2-) + Diphosphate | cytosol | 2.7.7.43 | IC34_RS03005 | -
NANAT: Acetyl-CoA:N-acetylneuraminate 4-O-acetyltransferase | Acetyl-CoA + N-acetylneuraminate ⇌ N-Acetyl-4-O-acetylneuraminate + Coenzyme A | cytosol | - | WP_017764579.1 or WP_017764577.1 or WP_017765547.1 | -
UAG4E: UDP-N-Acetylglucosamine 4-Epimerase | UDP-N-acetyl-alpha-D-glucosamine(2-) ⇌ UDP-N-acetyl-D-galactosamine(2-) | cytosol | 5.1.3.7 | WP_017764074.1 or WP_017764832.1 or IC34_RS07320 or IC34_RS02695 | -
UAGAAT: UDP-N-acetylglucosamine acyltransferase | (R)-3-Hydroxytetradecanoyl-[acyl-carrier protein] + UDP-N-acetyl-alpha-D-glucosamine(2-) ⇌ acyl carrier protein + UDP-3-O-(3-hydroxytetradecanoyl)-N-acetylglucosamine | cytosol | 2.3.1.129 | IC34_RS06940 or WP_041202867.1 | -
UAGCVT_r: UDP-N-acetylglucosamine 1-carboxyvinyltransferase (EC 2.5.1.7) | Phosphoenolpyruvate + UDP-N-acetyl-alpha-D-glucosamine(2-) ⇌ hydrogenphosphate + UDP-N-acetyl-3-O-(1-carboxyvinyl)-D-glucosamine | cytosol | 2.5.1.7 | WP_017766394.1 or IC34_RS05840 | -
ACNAM9PL: N-Acetylneuraminate 9-Phosphate Pyruvate-Lyase (Pyruvate-Phosphorylating) | N-acetyl-D-mannosamine 6-phosphate(2-) + Water + Phosphoenolpyruvate → N-Acetylneuraminate 9-phosphate + hydrogenphosphate | cytosol | 2.5.1.57 | WP_005303314.1 | -
AGDC: N-Acetylglucosamine-6-Phosphate Deacetylase | N-acetyl-D-glucosamine 6-phosphate(2-) + Water → Acetate + D-Glucosamine 6-phosphate | cytosol | 3.5.1.25 | WP_017766093.1 or WP_041203501.1 or IC34_RS00140 | -
G6PDA: Glucosamine-6-Phosphate Deaminase | D-Glucosamine 6-phosphate + Water → D-Fructose 6-phosphate + Ammonium | cytosol | 3.5.99.6 | IC34_RS00145 or WP_017766092.1 | -
GF6PTA: Glutamine-Fructose-6-Phosphate Transaminase | D-Fructose 6-phosphate + L-glutamine → D-Glucosamine 6-phosphate + L-glutamate | cytosol | 2.6.1.16 | 1268074.3.2899.peg | -
AHEXASE3: Hexosaminidase | N,N-diacetylchitobiose + Water ⇌ 2 N-acetyl-D-glucosamine | cytosol | 3.2.1.52 | IC34_RS00155 or WP_017765060.1 | -
CDPGHL: CDPglucose 4,6-hydro-lyase | CDPglucose → CDP-4-dehydro-6-deoxy-D-glucose + Water | cytosol | 4.2.1.45 | WP_017764695.1 or IC34_RS14485 | -
G4E: UDPglucosamine 4-epimerase | UDP-glucosamine ⇌ UDP-galactosamine | cytosol | - | WP_017764074.1 or WP_017764832.1 or IC34_RS07320 or IC34_RS02695 | -
HEX10: Hexokinase (D-Glucosamine:ATP) | ATP + D-Glucosamine → ADP + D-Glucosamine 6-phosphate + proton | cytosol | 2.7.1.1, 2.7.1.8 | IC34_RS16965 | -
UDPGALM: UDPgalactopyranose mutase | UDP-D-galactose(2-) → UDP-D-galacto-1,4-furanose | cytosol | 5.4.99.9 | WP_048018434.1 or IC34_RS02965 | -

Genes: WP_017765768.1, IC34_RS17180, IC34_RS03605, WP_026139294.1, WP_005303314.1, IC34_RS03015, WP_017766093.1, WP_041203501.1, IC34_RS00140, IC34_RS00155, WP_017765060.1, WP_017764695.1, IC34_RS14485, IC34_RS03005, WP_017764074.1, WP_017764832.1, IC34_RS07320, IC34_RS02695, IC34_RS00145, WP_017766092.1, 1268074.3.2899.peg, IC34_RS16965, WP_017764579.1, WP_017764577.1, WP_017765547.1, IC34_RS01035, WP_017765956.1, IC34_RS01040, IC34_RS06940, WP_041202867.1, WP_017766394.1, IC34_RS05840, 1268074.3.2893_5_4.peg, WP_048018434.1, IC34_RS02965